AGORA2 Escherichia coli O26 H11 str CFSAN001629: Arginine and proline metabolism
Organism: Escherichia coli O26 H11 str CFSAN001629
36 reactions and 37 genes.

reaction | equation | compartment | EC | gene rule | PMID
5-deoxyadenosine nuclosidase | 5-Deoxyadenosine + H2O → 5-deoxyribose + Adenine | cytosol | - | - | -
Trans-aconitate methyltransferase | trans-Aconitate + S-Adenosyl-L-methionine → E-3-carboxy-2-pentenedioate 6-methyl ester + S-Adenosyl-L-homocysteine | cytosol | 2.1.1.144 | CFSAN001629_RS08090 | -
acetylornithine transaminase | N(2)-acetyl-L-ornithine + 2-Oxoglutarate ⇌ 2-acetamido-5-oxopentanoate + L-glutamate | cytosol | 2.6.1.11 | 1232150.3.2156_7.peg | -
glutamate 5-kinase | ATP + L-glutamate → ADP + L-Glutamate 5-phosphate | cytosol | 2.7.2.11 | 1232150.3.1567.peg | -
Glutamate-5-semialdehyde dehydrogenase, reversible | L-Glutamate 5-phosphate + H+ + NADPH ⇌ L-Glutamate 5-semialdehyde + NADP+ + phosphate | cytosol | 1.2.1.41 | 1232150.3.1568.peg | -
ornithine transacetylase | N(2)-acetyl-L-ornithine + L-glutamate ⇌ N-acetyl-L-glutamate(2-) + Ornithine | cytosol | 2.3.1.35 | 1232150.3.2157.peg | -
acetylglutamate kinase | N-acetyl-L-glutamate(2-) + ATP → N-acetyl-L-gamma-glutamyl phosphate(3-) + ADP | cytosol | 2.7.2.8 | CFSAN001629_RS16585 | -
Adenosylmethionine Decarboxylase | S-Adenosyl-L-methionine + H+ → S-Adenosylmethioninamine + CO2 | cytosol | 4.1.1.50 | CFSAN001629_RS25270 | -
allophanate hydrolase | Allophanate + H2O + 3 H+ → 2 CO2 + 2 Ammonium | cytosol | 3.5.1.54 | CFSAN001629_RS19185 and CFSAN001629_RS19180 | -
amidase | 4-Guanidinobutanamide + H2O → 4-Guanidinobutanoate + Ammonium | cytosol | 3.5.1.4 | CFSAN001629_RS06320 | -
amidase | H2O + 2-Phenylacetamide → Ammonium + phenylacetate | cytosol | 3.5.1.4 | CFSAN001629_RS06320 | -
amidase | Acetamide + H2O → Acetate + Ammonium | cytosol | 3.5.1.4 | CFSAN001629_RS06320 | -
amidase | Acrylamide + H2O → acrylate + Ammonium | cytosol | 3.5.1.4 | CFSAN001629_RS06320 | -
arginine decarboxylase | L-arginine + H+ → agmatinium(2+) + CO2 | cytosol | 4.1.1.19 | CFSAN001629_RS11515 or CFSAN001629_RS19815 | -
agmatinase | agmatinium(2+) + H2O → Putrescine + Urea | cytosol | 3.5.3.11 | CFSAN001629_RS19825 | -
Putrescine Transaminase | 2-Oxoglutarate + Putrescine → 4-Aminobutanal + L-glutamate | cytosol | 2.6.1.29 | CFSAN001629_RS26215 | -
urease | H2O + 2 H+ + Urea → CO2 + 2 Ammonium | cytosol | 3.5.1.5 | (CFSAN001629_RS23235 and CFSAN001629_RS23245 and CFSAN001629_RS23240) or (CFSAN001629_RS23225 and CFSAN001629_RS23250 and CFSAN001629_RS23230 and CFSAN001629_RS23220) | -
Arginine succinyltransferase | L-arginine + Succinyl-CoA → CoA + H+ + N2-Succinyl-L-arginine | cytosol | 2.3.1.109 | CFSAN001629_RS09450 | -
Succinylarginine dihydrolase | 2 H2O + 2 H+ + N2-Succinyl-L-arginine → CO2 + 2 Ammonium + N2-Succinyl-L-ornithine | cytosol | 2.6.1.69 | CFSAN001629_RS09440 | -
Succinylornithine transaminase | 2-Oxoglutarate + N2-Succinyl-L-ornithine → L-glutamate + N2-Succinyl-L-glutamate 5-semialdehyde | cytosol | 2.6.1.81 | CFSAN001629_RS09455 | -
Succinylglutamic semialdehyde dehydrogenase | H2O + NAD+ + N2-Succinyl-L-glutamate 5-semialdehyde → 2 H+ + NADH + N2-Succinyl-L-glutamate | cytosol | 1.2.1.71 | CFSAN001629_RS09445 | -
Succinylglutamate desuccinylase | H2O + N2-Succinyl-L-glutamate → L-glutamate + Succinate | cytosol | 3.5.1.96 | CFSAN001629_RS09435 | -
Carbamate kinase | ATP + CO2 + Ammonium → ADP + Carbamoyl phosphate + 2 H+ | cytosol | - | CFSAN001629_RS05405 or CFSAN001629_RS24175 | -
L-Erythro-4-Hydroxyglutamate:2-Oxoglutarate Aminotransferase | 2-Oxoglutarate + erythro-4-hydroxy-L-glutamate(1-) → 4-hydroxy-2-oxoglutarate(2-) + L-glutamate | cytosol | 2.6.1.1 | CFSAN001629_RS08395 | -
2-dehydro-3-deoxy-phosphogluconate aldolase | 4-hydroxy-2-oxoglutarate(2-) ⇌ glyoxylate + Pyruvate | cytosol | 4.1.2.14 | (CFSAN001629_RS04010 or CFSAN001629_RS19860) and CFSAN001629_RS04010 | -
gamma-glutamyl-gamma aminobutyric acid dehydrogenase | gamma-glutamyl-gamma-butyraldehyde + H2O + NADP+ ⇌ gamma-glutamyl-gamma aminobutyric acid + 2 H+ + NADPH | cytosol | 1.2.1.- | CFSAN001629_RS10690 | -
Gamma-glutamyl-gamma aminobutyric acid dehydrogenase, NAD | gamma-glutamyl-gamma-butyraldehyde + H2O + NAD+ ⇌ gamma-glutamyl-gamma aminobutyric acid + 2 H+ + NADH | cytosol | 1.2.1.- | CFSAN001629_RS10690 | -
methylthioadenosine nucleosidase | 5-Methylthioadenosine + H2O → 5-Methylthio-D-ribose + Adenine | cytosol | 3.2.2.16 | CFSAN001629_RS25080 and CFSAN001629_RS25080 | -
L-ProlineNADP+ 5-oxidoreductase | NADP+ + L-proline ⇌ 1-Pyrroline-5-carboxylate + 2 H+ + NADPH | cytosol | 1.5.1.2 | CFSAN001629_RS21405 | -
L-ProlineNAD+ 5-Oxidoreductase | NAD+ + L-proline → 1-Pyrroline-5-carboxylate + 2 H+ + NADH | cytosol | 1.5.1.2, 1.5.99.8 | CFSAN001629_RS21405 | -
Proline Dehydrogenase | FAD + L-proline → 1-Pyrroline-5-carboxylate + FADH2 + H+ | cytosol | 1.5.-.-, 1.5.99.8 | CFSAN001629_RS14075 | -
Proline dehydrogenase (trans-4-Hydroxy-L-proline) | trans-4-hydroxy-L-proline + FAD ⇌ L-1-Pyrroline-3-hydroxy-5-carboxylate + FADH2 + H+ | cytosol | 1.5.99.8 | CFSAN001629_RS14075 | -
Glutathionylspermidine amidase | Glutathionylspermidine + H2O → Reduced glutathione + Spermidine | cytosol | 3.5.1.78 | CFSAN001629_RS23890 | -
Glutathionylspermidine synthetase | ATP + Reduced glutathione + Spermidine → ADP + Glutathionylspermidine + H+ + phosphate | cytosol | 6.3.1.8 | CFSAN001629_RS23890 | -
Spermidine acetyltransferase | Acetyl-CoA + Spermidine → N(1)-acetylspermidinium(2+) + CoA + H+ | cytosol | 2.3.1.57 | CFSAN001629_RS22165 | -
Spermidine acetyltransferase (N8) | Acetyl-CoA + Spermidine → CoA + H+ + N(8)-acetylspermidinium(2+) | cytosol | 2.3.1.57, 2.6.1.29 | CFSAN001629_RS22165 | -